A KEGG organism pathway
Organism: Escherichia coli DH1 (Prokaryotes > Bacteria > Enterobacteria > Escherichia)
Genes are placed on KEGG's reference pathway by orthology. The organism may not use every step.

[Reaction sequence 1]
1. D-Fructose 6-phosphate => D-Glucosamine 6-phosphate. L-Glutamine + D-Fructose 6-phosphate <=> L-Glutamate + D-Glucosamine 6-phosphate (R00768, EC 2.6.1.16). Catalysed by glutamine---fructose-6-phosphate transaminase (isomerizing): EcDH1_4238.
2. D-Glucosamine 6-phosphate <=> alpha-D-Glucosamine 1-phosphate. alpha-D-Glucosamine 1-phosphate <=> D-Glucosamine 6-phosphate (R02060, EC 5.4.2.10). Catalysed by phosphoglucosamine mutase: EcDH1_0531.
3. alpha-D-Glucosamine 1-phosphate => N-Acetyl-alpha-D-glucosamine 1-phosphate. Acetyl-CoA + alpha-D-Glucosamine 1-phosphate <=> CoA + N-Acetyl-alpha-D-glucosamine 1-phosphate (R05332, EC 2.3.1.157). Catalysed by bifunctional UDP-N-acetylglucosamine pyrophosphorylase / glucosamine-1-phosphate N-acetyltransferase: EcDH1_4237.
4. N-Acetyl-alpha-D-glucosamine 1-phosphate => UDP-N-acetyl-alpha-D-glucosamine. UTP + N-Acetyl-alpha-D-glucosamine 1-phosphate <=> Diphosphate + UDP-N-acetyl-alpha-D-glucosamine (R00416, EC 2.7.7.23). Catalysed by bifunctional UDP-N-acetylglucosamine pyrophosphorylase / glucosamine-1-phosphate N-acetyltransferase: EcDH1_4237.
5. UDP-N-acetyl-alpha-D-glucosamine => UDP-N-acetyl-3-(1-carboxyvinyl)-D-glucosamine. Phosphoenolpyruvate + UDP-N-acetyl-alpha-D-glucosamine <=> UDP-N-acetyl-3-(1-carboxyvinyl)-D-glucosamine + Orthophosphate (R00660, EC 2.5.1.7). Catalysed by UDP-N-acetylglucosamine 1-carboxyvinyltransferase: EcDH1_0518.
6. UDP-N-acetyl-3-(1-carboxyvinyl)-D-glucosamine => UDP-N-acetylmuramate. UDP-N-acetylmuramate + NAD+ <=> UDP-N-acetyl-3-(1-carboxyvinyl)-D-glucosamine + NADH + H+ (R03191, EC 1.3.1.98). Catalysed by UDP-N-acetylmuramate dehydrogenase: EcDH1_4018. Alternatively: UDP-N-acetylmuramate + NADP+ <=> UDP-N-acetyl-3-(1-carboxyvinyl)-D-glucosamine + NADPH + H+ (R03192, EC 1.3.1.98). Catalysed by UDP-N-acetylmuramate dehydrogenase: EcDH1_4018.

[Reaction sequence 2]
1. alpha-D-Glucose => alpha-D-Glucose 6-phosphate. ATP + alpha-D-Glucose <=> ADP + alpha-D-Glucose 6-phosphate (R01786, EC 2.7.1.2). Catalysed by glucokinase: EcDH1_1269.
2. alpha-D-Glucose 6-phosphate <=> D-Glucose 1-phosphate. D-Glucose 1-phosphate <=> alpha-D-Glucose 6-phosphate (R00959, EC 5.4.2.2). Catalysed by phosphoglucomutase: EcDH1_2949.
3. D-Glucose 1-phosphate <=> UDP-glucose. UTP + D-Glucose 1-phosphate <=> Diphosphate + UDP-glucose (R00289, EC 2.7.7.9). Catalysed by UTP--glucose-1-phosphate uridylyltransferase: EcDH1_1615, EcDH1_2413.

[Reaction sequence 3]
1. D-Fructose 6-phosphate <=> D-Mannose 6-phosphate. D-Mannose 6-phosphate <=> D-Fructose 6-phosphate (R00772, EC 5.3.1.8). Catalysed by mannose-6-phosphate isomerase: EcDH1_2030.
2. D-Mannose 6-phosphate <=> D-Mannose 1-phosphate (R01818, EC 5.4.2.8). Catalysed by phosphomannomutase: EcDH1_1609.
3. D-Mannose 1-phosphate <=> GDP-mannose. GTP + D-Mannose 1-phosphate <=> Diphosphate + GDP-mannose (R00885, EC 2.7.7.13). Catalysed by mannose-1-phosphate guanylyltransferase: EcDH1_1608.

[Reaction sequence 4]
1. alpha-D-Galactose => alpha-D-Galactose 1-phosphate. ATP + alpha-D-Galactose <=> ADP + alpha-D-Galactose 1-phosphate (R01092, EC 2.7.1.6). Catalysed by galactokinase: EcDH1_2885.
2. alpha-D-Galactose 1-phosphate <=> UDP-alpha-D-galactose. UDP-glucose + alpha-D-Galactose 1-phosphate <=> D-Glucose 1-phosphate + UDP-alpha-D-galactose (R00955, EC 2.7.7.12). Catalysed by UDPglucose--hexose-1-phosphate uridylyltransferase: EcDH1_2884.

[Reaction sequence 5]
1. UDP-glucose <=> UDP-alpha-D-galactose (R00291, EC 5.1.3.2). Catalysed by UDP-glucose 4-epimerase: EcDH1_2883.
2. UDP-alpha-D-galactose <=> UDP-alpha-D-galactofuranose (R00505, EC 5.4.99.9). Catalysed by UDP-galactopyranose mutase: EcDH1_1621.

[Further reactions]
* 1,6-Anhydro-N-acetyl-beta-muramate => N-Acetylmuramic acid 6-phosphate. ATP + 1,6-Anhydro-N-acetyl-beta-muramate + H2O <=> ADP + N-Acetylmuramic acid 6-phosphate (R12755, EC 2.7.1.170). Catalysed by anhydro-N-acetylmuramic acid kinase: EcDH1_2000.
* UDP-glucose => UDP-glucuronate. UDP-glucose + H2O + 2 NAD+ <=> UDP-glucuronate + 2 NADH + 2 H+ (R00286, EC 1.1.1.22). Catalysed by UDPglucose 6-dehydrogenase: EcDH1_1629.
* N-Acetyl-D-glucosamine => N-Acetyl-D-glucosamine 6-phosphate. ATP + N-Acetyl-D-glucosamine <=> ADP + N-Acetyl-D-glucosamine 6-phosphate (R01201, EC 2.7.1.59). Catalysed by N-acetylglucosamine kinase: EcDH1_2528.
* D-Glucosamine 6-phosphate => D-Fructose 6-phosphate. D-Glucosamine 6-phosphate + H2O <=> D-Fructose 6-phosphate + Ammonia (R00765, EC 3.5.99.6). Catalysed by glucosamine-6-phosphate deaminase: EcDH1_2959.
* UDP-N-acetyl-alpha-D-glucosamine <=> UDP-N-acetyl-D-mannosamine (R00420, EC 5.1.3.14). Catalysed by UDP-N-acetylglucosamine 2-epimerase (non-hydrolysing): EcDH1_4190.
* Chitin => N-Acetyl-D-glucosamine. Chitin + H2O <=> N-Acetyl-D-glucosamine + Chitin (R01206, EC 3.2.1.14). Catalysed by bifunctional chitinase/lysozyme: EcDH1_0375.
* N-Acetyl-D-mannosamine => N-Acetyl-D-mannosamine 6-phosphate. ATP + N-Acetyl-D-mannosamine <=> ADP + N-Acetyl-D-mannosamine 6-phosphate (R02705, EC 2.7.1.60). Catalysed by N-acylmannosamine kinase: EcDH1_0484.
* N-Acetyl-D-mannosamine 6-phosphate <=> N-Acetyl-D-glucosamine 6-phosphate. N-Acetyl-D-glucosamine 6-phosphate <=> N-Acetyl-D-mannosamine 6-phosphate (R02087, EC 5.1.3.9). Catalysed by N-acylglucosamine-6-phosphate 2-epimerase: EcDH1_0483.
* N-Acetyl-D-glucosamine 6-phosphate => D-Glucosamine 6-phosphate. N-Acetyl-D-glucosamine 6-phosphate + H2O <=> D-Glucosamine 6-phosphate + Acetate (R02059, EC 3.5.1.25). Catalysed by N-acetylglucosamine-6-phosphate deacetylase: EcDH1_2960.
* N-Acetyl-D-glucosamine => N-Acetyl-D-glucosamine 6-phosphate. Protein N(pi)-phospho-L-histidine + N-Acetyl-D-glucosamine <=> Protein histidine + N-Acetyl-D-glucosamine 6-phosphate (R05199, EC 2.7.1.193). Catalysed by sugar PTS system EIIA component: EcDH1_1244; N-acetylglucosamine PTS system EIICBA or EIICB component: EcDH1_2958.
* Chitin => Chitobiose. Chitin + H2O <=> Chitobiose + Chitin (R02334, EC 3.2.1.14). Catalysed by bifunctional chitinase/lysozyme: EcDH1_0375.
* Chitobiose => N-Acetyl-D-glucosamine. Chitobiose + H2O <=> 2 N-Acetyl-D-glucosamine (R00022, EC 3.2.1.52). Catalysed by beta-N-acetylhexosaminidase: EcDH1_2540.
* N-Acetylmuramic acid 6-phosphate <=> N-Acetyl-D-glucosamine 6-phosphate. (R)-Lactate + N-Acetyl-D-glucosamine 6-phosphate <=> N-Acetylmuramic acid 6-phosphate + H2O (R08555, EC 4.2.1.126). Catalysed by N-acetylmuramic acid 6-phosphate etherase: EcDH1_1233.
* N-Acetylmuramate => N-Acetylmuramic acid 6-phosphate. N-Acetylmuramate + Protein N(pi)-phospho-L-histidine <=> N-Acetylmuramic acid 6-phosphate + Protein histidine (R08559, EC 2.7.1.192). Catalysed by sugar PTS system EIIA component: EcDH1_1244; N-acetylmuramic acid PTS system EIICB component: EcDH1_1232.
* alpha-D-Glucose 6-phosphate <=> beta-D-Fructose 6-phosphate (R02740, EC 5.3.1.9). Catalysed by glucose-6-phosphate isomerase: EcDH1_3972.
* alpha-D-Glucose 6-phosphate <=> D-Fructose 6-phosphate (R13199, EC 5.3.1.9). Catalysed by glucose-6-phosphate isomerase: EcDH1_3972.
* D-Glucose 1-phosphate <=> ADP-glucose. ATP + D-Glucose 1-phosphate <=> Diphosphate + ADP-glucose (R00948, EC 2.7.7.27). Catalysed by glucose-1-phosphate adenylyltransferase: EcDH1_0284.
* 1,4-beta-D-Xylan => D-Xylose. D-Xylose + 1,4-beta-D-Xylan <=> 1,4-beta-D-Xylan + H2O (R01433, EC 3.2.1.37). Catalysed by xylan 1,4-beta-xylosidase: EcDH1_3334.
* UDP-L-arabinose <=> UDP-L-arabinofuranose (R09009, EC 5.4.99.9). Catalysed by UDP-galactopyranose mutase: EcDH1_1621.
* D-Mannose => D-Mannose 6-phosphate. Protein N(pi)-phospho-L-histidine + D-Mannose <=> Protein histidine + D-Mannose 6-phosphate (R02630, EC 2.7.1.191). Catalysed by mannose PTS system EIIAB component: EcDH1_1826; mannose PTS system EIIC component: EcDH1_1825; mannose PTS system EIID component: EcDH1_1824.
* GDP-L-fucose <=> GDP-4-dehydro-6-deoxy-D-mannose. GDP-L-fucose + NADP+ <=> GDP-4-dehydro-6-deoxy-D-mannose + NADPH + H+ (R05692, EC 1.1.1.271). Catalysed by GDP-L-fucose synthase: EcDH1_1605.
* D-Fructose => D-Fructose 6-phosphate. ATP + D-Fructose <=> ADP + D-Fructose 6-phosphate (R00760, EC 2.7.1.4). Catalysed by fructokinase: EcDH1_3214.
* D-Glucose => alpha-D-Glucose 6-phosphate. Protein N(pi)-phospho-L-histidine + D-Glucose <=> Protein histidine + alpha-D-Glucose 6-phosphate (R02738, EC 2.7.1.199). Catalysed by sugar PTS system EIIA component: EcDH1_1244; glucose PTS system EIICB or EIICBA component: EcDH1_2546; maltose/glucose PTS system EIICB component: EcDH1_2021.

[Other genes on the map]
* EcDH1_0481: N-acetylneuraminate lyase [K01639; EC 4.1.3.3]
* EcDH1_4189: nucleotide sugar dehydrogenase [K02472; EC 1.1.1.336]
* EcDH1_1403: NAD-dependent epimerase/dehydratase [K10011; EC 2.1.2.13, 1.1.1.305]
* EcDH1_1405: DegT/DnrJ/EryC1/StrS aminotransferase [K07806; EC 2.6.1.87]
* EcDH1_1404: glycosyl transferase family 2 [K10012; EC 2.4.2.53]
* EcDH1_1402: polysaccharide deacetylase [K13014; EC 3.5.1.-]
* EcDH1_1604: GDP-mannose 4,6-dehydratase [K01711; EC 4.2.1.47]

[Compounds on the reference map, across all species]
UDP-glucose; D-Glucose; UDP-N-acetyl-alpha-D-glucosamine; UDP-alpha-D-galactose; D-Fructose 6-phosphate; D-Fructose; GDP-mannose; D-Glucose 1-phosphate; CMP-N-acetylneuraminate; N-Acetyl-D-glucosamine; D-Mannose; UDP-glucuronate; D-Xylose; UDP-D-xylose; D-Glucuronate; UDP-N-acetyl-D-galactosamine; D-Arabinose; L-Arabinose; alpha-D-Glucose; N-Acetylneuraminate; D-Mannose 6-phosphate; GDP-L-fucose; D-Glucosamine; D-Galacturonate; D-Glucosamine 6-phosphate; N-Acetyl-D-glucosamine 6-phosphate; GDP-glucose; alpha-D-Galactose 1-phosphate; Chitin; ADP-glucose; CDP-glucose; UDP-D-galacturonate; D-Mannose 1-phosphate; N-Acetyl-D-mannosamine; alpha-D-Glucose 6-phosphate; Pectin; Chitosan; UDP-L-arabinose; GDP-D-mannuronate; alpha-D-Galactose; Ferricytochrome b5; Ferrocytochrome b5; L-Fucose; UDP-N-acetylmuramate; N-Acetyl-D-galactosamine; UDP-N-acetyl-D-mannosamine; CDP-4-dehydro-6-deoxy-D-glucose; GDP-4-dehydro-6-deoxy-D-mannose; UDP-apiose; Chitobiose; CDP-abequose; UDP-L-rhamnose; GDP-L-galactose; 1,4-beta-D-Xylan; Arabinan; N-Acetylmuramate; GDP-6-deoxy-D-talose; L-Fucose 1-phosphate; GDP-6-deoxy-D-mannose; N-Glycoloyl-neuraminate; CDP-3,6-dideoxy-D-glucose; CDP-3,6-dideoxy-D-mannose; CMP-N-glycoloylneuraminate; UDP-alpha-D-galactofuranose; beta-L-Arabinose 1-phosphate; 1-Phospho-alpha-D-galacturonate; UDP-4-dehydro-6-deoxy-D-glucose; N-Acetyl-D-mannosamine 6-phosphate; CDP-4-dehydro-3,6-dideoxy-D-glucose; N-Acetyl-alpha-D-glucosamine 1-phosphate; UDP-N-acetyl-2-amino-2-deoxy-D-glucuronate; UDP-2-acetamido-4-dehydro-2,6-dideoxyglucose; UDP-2-acetamido-4-amino-2,4,6-trideoxy-alpha-D-glucose; UDP-N-acetyl-3-(1-carboxyvinyl)-D-glucosamine; D-Glucuronate 1-phosphate; D-Glucosaminide; alpha-D-Glucosamine 1-phosphate; UDP-N-acetyl-D-mannosaminouronate; N-Acetylneuraminate 9-phosphate; D-Galactosamine 6-phosphate; UDP-6-sulfoquinovose; UDP-N-acetyl-D-galactosaminuronic acid; GDP-L-gulose; UDP-L-Ara4N; UDP-L-Ara4FN; UDP-L-Ara4O; Undecaprenyl phosphate alpha-L-Ara4FN; Undecaprenyl phosphate alpha-L-Ara4N; alpha-D-Arabinopyranose 1-phosphate; N-Acetylmuramic acid 6-phosphate; GDP-D-arabinopyranose; CDP-4-dehydro-3,6-dideoxy-D-glucose epimer; CDP-ascarylose; UDP-4-keto-rhamnose; N-Acetyl-alpha-D-galactosamine 1-phosphate; UDP-L-arabinofuranose; UDP-2,3-diacetamido-2,3-dideoxy-alpha-D-glucuronate; UDP-2,3-diacetamido-2,3-dideoxy-alpha-D-mannuronate; 1,6-Anhydro-N-acetyl-beta-muramate; UDP-2-acetamido-2,6-dideoxy-beta-L-arabino-hexos-4-ulose; UDP-4-amino-4,6-dideoxy-N-acetyl-beta-L-altrosamine; UDP-2,4-bis(acetamido)-2,4,6-trideoxy-beta-L-altropyranose; 2,4-Bis(acetamido)-2,4,6-trideoxy-beta-L-altropyranose; Pseudaminic acid; CMP-pseudaminic acid; UDP-N,N'-diacetylbacillosamine; UDP-2-acetamido-3-amino-2,3-dideoxy-alpha-D-glucuronate; UDP-2-acetamido-2-deoxy-alpha-D-ribo-hex-3-uluronate; N,N'-Diacetyllegionaminate; CMP-N,N'-diacetyllegionaminate; 2,4-Diacetamido-2,4,6-trideoxy-D-mannopyranose; GDP-4-amino-4,6-dideoxy-alpha-D-mannose; GDP-4-acetamido-4,6-dideoxy-alpha-D-mannose; 3-Deoxy-D-glycero-D-galacto-non-2-ulopyranosonate; N-Acetylmuramic acid alpha-1-phosphate; 3-Deoxy-D-glycero-D-galacto-non-2-ulopyranosonate 9-phosphate; CMP-3-deoxy-D-glycero-D-galacto-non-2-ulopyranosonate; alpha-D-Galactosamine 1-phosphate; UDP-N-acetyl-alpha-D-xylosamine

This pathway is Amino sugar and nucleotide sugar metabolism - Escherichia coli DH1.
KEGG pathway edh00520
Class: Metabolism > Carbohydrate metabolism

[Modules complete in this genome]
* UDP-Glc biosynthesis, Glc => UDP-Glc (M00549)
* UDP-Gal biosynthesis, Gal => UDP-Gal (M00554)
* UDP-GlcNAc biosynthesis, prokaryotes, Fru-6P => UDP-GlcNAc (M00909)
* UDP-MurNAc biosynthesis, Fru-6P => UDP-MurNAc (M00995)
* UDP-Galf biosynthesis, UDP-Glc => UDP-Galf (M01004)
* GDP-Man biosynthesis, Fru-6P => GDP-Man (M01000)

[Related pathways]
* Glycolysis / Gluconeogenesis; Pentose and glucuronate interconversions; Fructose and mannose metabolism; Galactose metabolism; Ascorbate and aldarate metabolism; Starch and sucrose metabolism; Polyketide sugar unit biosynthesis; Acarbose and validamycin biosynthesis; Lipopolysaccharide biosynthesis; Peptidoglycan biosynthesis
